4-oxopentanoate degradation in an organism or community that the file does not name
Subsystem of agita_genomic (mishakula-group/Dechloromonas_agitata_GSM), a genome-scale metabolic model of an organism or community that the file does not name. It holds 30 reactions and 9 genes.

1. 3_Hydroxybutyryl_CoA_reductase, EC 1.1.1.36
   NAD-c0 + M_3_Hydroxybutyryl_CoA <-> 2 H+-c0 + NADH-c0 + Acetoacetyl-CoA-c0  (cytosol)
   Genes: NZ_KI912532_1_2270378_2272243

2. Acetyl-CoA:acetyl-CoA C-acetyltransferase, EC 2.3.1.9, 2.3.1.16
   2 Acetyl-CoA-c0 <-> CoA-c0 + Acetoacetyl-CoA-c0  (cytosol)
   Genes: NZ_KI912532_1_2087574_2088746 or NZ_KI912532_1_2268105_2269373 or NZ_KI912532_1_2276265_2277458 or NZ_KI912532_1_265185_263995 or NZ_KI912532_1_784448_785629

3. (R)-3-Hydroxybutanoyl-CoA:NADP+ oxidoreductase, EC 1.1.1.36
   H+-c0 + NADPH-c0 + Acetoacetyl-CoA-c0 -> NADP-c0 + (R)-3-Hydroxybutanoyl-CoA  (cytosol)
   Genes: NZ_KI912532_1_2270378_2272243

4. (3R)-3-Hydroxyacyl-CoA:NADP+ oxidoreductase, EC 1.1.1.36
   NADP-c0 + (R)-3-Hydroxyacyl-CoA <-> H+-c0 + NADPH-c0 + 3-Oxoacyl-CoA-c0  (cytosol)
   Genes: NZ_KI912532_1_2270378_2272243

5. Acyl-CoA:acetyl-CoA C-acyltransferase, EC 2.3.1.16
   Acetyl-CoA-c0 + Acyl-CoA-c0 <-> CoA-c0 + 3-Oxoacyl-CoA-c0  (cytosol)
   Genes: NZ_KI912532_1_2268105_2269373

6. Succinyl-CoA:acetyl-CoA C-acyltransferase, EC 2.3.1.16
   CoA-c0 + 3-Oxoadipyl-CoA-c0 -> Acetyl-CoA-c0 + Succinyl-CoA-c0  (cytosol)
   Genes: NZ_KI912532_1_2268105_2269373

7. acetyl-CoA:propanoyl-CoA 2-C-acetyltransferase, EC 2.3.1.16
   Acetyl-CoA-c0 + Propionyl-CoA-c0 <-> CoA-c0 + 2-Methylacetoacetyl-CoA-c0  (cytosol)
   Genes: NZ_KI912532_1_2268105_2269373

8. Butanoate:CoA ligase (AMP-forming), EC 6.2.1.3
   ATP-c0 + CoA-c0 + Butyrate -> PPi-c0 + H+-c0 + AMP-c0 + Butyryl-CoA-c0  (cytosol)
   Genes: NZ_KI912532_1_2278586_2280244 or NZ_KI912532_1_615450_613840

9. butanoyl-CoA:acetyl-CoA C-butanoyltransferase, EC 2.3.1.16
   Acetyl-CoA-c0 + Butyryl-CoA-c0 <-> CoA-c0 + 3-Oxohexanoyl-CoA-c0  (cytosol)
   Genes: NZ_KI912532_1_2268105_2269373

10. (3R)-3-Hydroxyacyl-CoA:NADP+ oxidoreductase, EC 1.1.1.36
   H+-c0 + NADPH-c0 + 3-Oxohexanoyl-CoA-c0 <-> NADP-c0 + (R)-Hydroxyhexanoyl-CoA-c0  (cytosol)
   Genes: NZ_KI912532_1_2270378_2272243

11. (3R)-3-Hydroxyacyl-CoA:NADP+ oxidoreductase, EC 1.1.1.36
   H+-c0 + NADPH-c0 + 3-Oxodecanoyl-CoA-c0 <-> NADP-c0 + (R)-Hydroxydecanoyl-CoA-c0  (cytosol)
   Genes: NZ_KI912532_1_2270378_2272243

12. (R)-Hydroxyacyl-CoA:NADP oxidoreductase, EC 1.1.1.36
   H+-c0 + NADPH-c0 + 3-Oxododecanoyl-CoA-c0 <-> NADP-c0 + (R)-3-Hydroxydodecanoyl-CoA-c0  (cytosol)
   Genes: NZ_KI912532_1_2270378_2272243

13. (3R)-3-Hydroxyacyl-CoA:NADP+ oxidoreductase, EC 1.1.1.36
   H+-c0 + NADPH-c0 + 3-Oxotetradecanoyl-CoA-c0 <-> NADP-c0 + (R)-3-hydroxytetradecanoyl-coa-c0  (cytosol)
   Genes: NZ_KI912532_1_2270378_2272243

14. (3R)-3-Hydroxyacyl-CoA:NADP+ oxidoreductase, EC 1.1.1.36
   H+-c0 + NADPH-c0 + 3-Oxooctanoyl-CoA-c0 <-> NADP-c0 + (R)-Hydroxyoctanoyl-CoA-c0  (cytosol)
   Genes: NZ_KI912532_1_2270378_2272243

15. Octanoyl-CoA:acetyl-CoA C-acyltransferase, EC 2.3.1.16
   Acetyl-CoA-c0 + Octanoyl-CoA-c0 <-> CoA-c0 + 3-Oxodecanoyl-CoA-c0  (cytosol)
   Genes: NZ_KI912532_1_2268105_2269373

16. myristoyl-CoA:acetylCoA C-myristoyltransferase, EC 2.3.1.16
   Acetyl-CoA-c0 + Myristoyl-CoA-c0 <-> CoA-c0 + 3-Oxopalmitoyl-CoA-c0  (cytosol)
   Genes: NZ_KI912532_1_2268105_2269373

17. Decanoyl-CoA:acetyl-CoA C-acyltransferase, EC 2.3.1.16
   Acetyl-CoA-c0 + Decanoyl-CoA-c0 <-> CoA-c0 + 3-Oxododecanoyl-CoA-c0  (cytosol)
   Genes: NZ_KI912532_1_2268105_2269373

18. Hexanoyl-CoA:acetyl-CoA C-acyltransferase, EC 2.3.1.16
   Acetyl-CoA-c0 + Hexanoyl-CoA <-> CoA-c0 + 3-Oxooctanoyl-CoA-c0  (cytosol)
   Genes: NZ_KI912532_1_2268105_2269373

19. acetyl-CoA C-acyltransferase, putative / 3-ketoacyl-CoA thiolase, putative, EC 2.3.1.16
   CoA-c0 + 3alpha,7alpha-Dihydroxy-5beta-24-oxocholestanoyl-CoA -> Propionyl-CoA-c0 + Chenodeoxyglycocholoyl-CoA  (cytosol)
   Genes: NZ_KI912532_1_2268105_2269373

20. rxn03796, EC 2.3.1.16
   CoA-c0 + Benzoyl acetyl-CoA <-> H+-c0 + Acetyl-CoA-c0 + Benzoyl-CoA-c0  (cytosol)
   Genes: NZ_KI912532_1_2268105_2269373

21. Lauroyl-CoA:acetyl-CoA C-acyltransferase, EC 2.3.1.16
   Acetyl-CoA-c0 + Lauroyl-CoA-c0 <-> CoA-c0 + 3-Oxotetradecanoyl-CoA-c0  (cytosol)
   Genes: NZ_KI912532_1_2268105_2269373

22. rxn07681, EC 2.3.1.16
   Acetyl-CoA-c0 + OPC6-CoA <-> CoA-c0 + 3-Oxo-OPC8-CoA  (cytosol)
   Genes: NZ_KI912532_1_2268105_2269373

23. rxn07685, EC 2.3.1.16
   Acetyl-CoA-c0 + OPC4-CoA <-> CoA-c0 + 3-Oxo-OPC6-CoA  (cytosol)
   Genes: NZ_KI912532_1_2268105_2269373

24. rxn07689, EC 2.3.1.16
   Acetyl-CoA-c0 + (+)-7-Isojasmonic acid CoA <-> CoA-c0 + 3-Oxo-OPC4-CoA  (cytosol)
   Genes: NZ_KI912532_1_2268105_2269373

25. rxn07727, EC 2.3.1.16
   Acetyl-CoA-c0 + (4Z,7Z,10Z,13Z,16Z,19Z)-Docosahexaenoyl-CoA <-> CoA-c0 + (6Z,9Z,12Z,15Z,18Z,21Z)-3-Oxotetracosahexa-6,9,12,15,18,21-enoyl-CoA  (cytosol)
   Genes: NZ_KI912532_1_2268105_2269373

26. rxn07743, EC 2.3.1.16
   Acetyl-CoA-c0 + (4Z,7Z,10Z,13Z,16Z)-Docosapentaenoyl-CoA <-> CoA-c0 + (6Z,9Z,12Z,15Z,18Z)-3-Oxotetracosapenta-6,9,12,15,18-enoyl-CoA  (cytosol)
   Genes: NZ_KI912532_1_2268105_2269373

27. 7-methyl-3-oxo-6-octenoyl-CoA:acetyl-CoA C-acyltransferase, EC 2.3.1.16
   CoA-c0 + 7-Methyl-3-oxo-6-octenoyl-CoA <-> Acetyl-CoA-c0 + 5-Methylhex-4-enoyl-CoA  (cytosol)
   Genes: NZ_KI912532_1_2268105_2269373

28. 3-methylcrotonyl-CoA:acetyl-CoA C-acyltransferase, EC 2.3.1.16
   CoA-c0 + 5-Methyl-3-oxo-4-hexenoyl-CoA <-> H+-c0 + Acetyl-CoA-c0 + Dimethylacryloyl-CoA-c0  (cytosol)
   Genes: NZ_KI912532_1_2268105_2269373

29. (S)-3-Hydroxybutanoyl-CoA:NADP+ oxidoreductase, EC 1.1.1.36
   2 H+-c0 + NADPH-c0 + Acetoacetyl-CoA-c0 -> NADP-c0 + 3-Hydroxybutanoyl-CoA  (cytosol)
   Genes: NZ_KI912532_1_2270378_2272243 or NZ_KI912532_1_268510_267038

30. 3-ketoacyl-CoA thiolase, EC 2.3.1.16
   CoA-c0 + 3-Oxostearoyl-CoA-c0 -> H+-c0 + Acetyl-CoA-c0 + Palmitoyl-CoA-c0  (cytosol)
   Genes: NZ_KI912532_1_2268105_2269373